output_orthofinder_from_LF82 (PaulineGHG/aucomana): pyridoxal 5'-phosphate biosynthesis I
Organism: an organism or community that the file does not name
7 reactions and 7 genes.

- H+ + pyruvate + D-glyceraldehyde 3-phosphate => 1-deoxy-D-xylulose 5-phosphate + CO2 in the cytosol. 1-deoxy-D-xylulose-5-phosphate synthase, encoded by ECIAI1_0420.
- 1-deoxy-D-xylulose 5-phosphate + 3-amino-1-hydroxyacetone 1-phosphate => H+ + pyridoxine 5'-phosphate + phosphate + 2 H2O in the cytosol. Pyridoxine 5'-phosphate synthase, encoded by ECIAI1_2675.
- dioxygen + pyridoxine 5'-phosphate => hydrogen peroxide + pyridoxal 5'-phosphate in the cytosol. Pyridoxamine 5'-phosphate oxidase, encoded by ECIAI1_1690.
- D-erythrose 4-phosphate + NAD+ + H2O => 4-phospho-D-erythronate + NADH + 2 H+ in the cytosol. D-erythrose-4-phosphate dehydrogenase, encoded by ECIAI1_3047.
- NAD+ + 4-phospho-D-erythronate => H+ + (3R)-3-hydroxy-2-oxo-4 phosphooxybutanoate + NADH in the cytosol. Erythronate-4-phosphate dehydrogenase, encoded by ECIAI1_2397.
- 4-phosphooxy-L-threonine + 2-oxoglutarate <=> (3R)-3-hydroxy-2-oxo-4 phosphooxybutanoate + L-glutamate in the cytosol. Phosphoserine aminotransferase, encoded by ECIAI1_0947.
- 4-phosphooxy-L-threonine + NAD+ => 3-amino-1-hydroxyacetone 1-phosphate + CO2 + NADH in the cytosol. 4-hydroxythreonine-4-phosphate dehydrogenase, encoded by ECIAI1_0054.